Trypanosoma cruzi Dm28c_GCA_003177105.1.seed (wupeng1998/PEAR): Histidine metabolism
Organism: Trypanosoma cruzi Dm28c
14 reactions and 6 genes.
The model file names no subsystems; reactions are grouped by the subsystem or pathway that their identifiers have in BiGG, VMH, KEGG or MetaCyc, so a group may be only a fragment of its pathway.

1. 4-imidazolone-5-propanoate amidohydrolase (rxn01642_c0), EC 3.5.2.7
   H2O + H+ + 4-Imidazolone-5-propanoate -> N-Formimino-L-glutamate  (cytosol)
   Genes: PWU92945.1

2. Imidazole acetaldehyde:NAD+ oxidoreductase (rxn02853_c0), EC 1.2.1.3
   H2O + NAD + Imidazole acetaldehyde -> NADH + 2 H+ + 4-Imidazoleacetate  (cytosol)
   Genes: PWU92064.1 or PWU96558.1

3. N-Formimino-L-glutamate formiminohydrolase (rxn01639_c0), EC 3.5.3.8
   L-Glutamate + Formamide -> H2O + N-Formimino-L-glutamate  (cytosol)
   Genes: PWV01391.1

4. 4,5-Dihydro-4-oxo-5-imidazolepropanoate hydro-lyase (rxn02085_c0), EC 4.2.1.49
   H+ + 4-Imidazolone-5-propanoate <-> H2O + Urocanate  (cytosol)
   Genes: PWU98674.1

5. 1-(5-phospho-D-ribosyl)-ATP:diphosphate phospho-alpha-D-ribosyl-transferase (rxn00789_c0), EC 2.4.2.17
   ATP + PRPP -> Phosphoribosyl-ATP + PPi + H+  (cytosol)

6. Phosphoribosyl-ATP pyrophosphohydrolase (rxn02834_c0), EC 3.6.1.31
   H2O + Phosphoribosyl-ATP -> PPi + 2 H+ + Phosphoribosyl-AMP  (cytosol)

7. 1-(5-phospho-D-ribosyl)-AMP 1,6-hydrolase (rxn02835_c0), EC 3.5.4.19
   Phosphoribosyl-AMP + H2O -> phosphoribosylformiminoaicar-phosphate  (cytosol)

8. N-(5'-Phospho-D-ribosylformimino)-5-amino-1- (5''-phospho-D-ribosyl)-4-imidazolecarboxamide ketol-isomerase (rxn03175_c0), EC 5.3.1.16
   H+ + phosphoribosylformiminoaicar-phosphate -> phosphoribulosylformimino-AICAR-phosphate  (cytosol)

9. D-erythro-1-(Imidazol-4-yl)glycerol 3-phosphate hydro-lyase (rxn02473_c0), EC 4.2.1.19
   D-erythro-imidazol-glycerol-phosphate -> H2O + imidazole acetol-phosphate  (cytosol)

10. 5-Amino-2-oxopentanoate:2-oxoglutarate aminotransferase (rxn02320_c0), EC 2.6.1.9
   imidazole acetol-phosphate + L-Glutamate -> L-histidinol-phosphate + 2-Oxoglutarate  (cytosol)

11. L-Histidinol-phosphate phosphohydrolase (rxn02160_c0), EC 3.1.3.15
   H2O + L-histidinol-phosphate -> L-Histidinol + Phosphate  (cytosol)

12. L-Histidinol:NAD+ oxidoreductase (rxn02159_c0), EC 1.1.1.23
   NAD + L-Histidinol -> L-Histidinal + NADH + H+  (cytosol)

13. L-Histidinal:NAD+ oxidoreductase (rxn00863_c0), EC 1.1.1.23
   H2O + NAD + L-Histidinal -> NADH + 2 H+ + L-Histidine  (cytosol)

14. L-histidine ammonia-lyase (urocanate-forming) (rxn00867_c0), EC 4.3.1.3
   L-Histidine -> NH3 + Urocanate  (cytosol)
   Genes: PWU89114.1

Genes: PWU89114.1, PWU92945.1, PWU92064.1, PWU96558.1, PWV01391.1, PWU98674.1